SRR9206171.asm1 (Gibbons-Lab/2021_microbiome_course_data): Folate Metabolism
Organism: an organism or community that the file does not name
16 reactions and 15 genes.
The model file names no subsystems; reactions are grouped by the subsystem or pathway that their identifiers have in BiGG, VMH, KEGG or MetaCyc, so a group may be only a fragment of its pathway.

reaction | equation | compartment | EC | gene rule | PMID
AKP1: Alkaline phosphatase  Dihydroneopterin | 2-Amino-4-hydroxy-6-(erythro-1,2,3-trihydroxypropyl)dihydropteridine triphosphate + 3 H2O => Dihydroneopterin + 2 H+ + 3 Phosphate | cytosol | 3.1.3.1 | k141_27_4 or k141_67_44 | -
FOLR2: Folate reductase | Folate + NADPH + H+ => 7,8-Dihydrofolate + NADP+ | cytosol | 1.5.1.3 | k141_0_90 | -
FTCD: Formimidoyltransferase cyclodeaminase reversible | 5-Formiminotetrahydrofolate + 2 H+ => 5,10-Methenyltetrahydrofolate + Ammonium | cytosol | 4.3.1.4 | k141_31_13 | -
MTHFC: Methenyltetrahydrofolate cyclohydrolase | H2O + 5,10-Methenyltetrahydrofolate <=> 10-Formyltetrahydrofolate + H+ | cytosol | 1.5.1.15, 3.5.4.9 | k141_14_22 | -
MTHFC_1: Methenyltetrahydrofolate cyclohydrolase | H2O + 5,10-Methenyltetrahydrofolate => 10-Formyltetrahydrofolate + H+ | cytosol | 1.5.1.15, 3.5.4.9 | k141_14_22 | -
MTHFD: Methylenetetrahydrofolate dehydrogenase (NADP) | 5,10-Methylenetetrahydrofolate + NADP+ <=> 5,10-Methenyltetrahydrofolate + NADPH | cytosol | 1.5.1.5 | k141_14_22 | -
THFAT: Tetrahydrofolate aminomethyltransferase | H2O + 5,10-Methenyltetrahydrofolate => 5-Formyltetrahydrofolate + H+ | cytosol | 2.1.2.10 | k141_31_58 | -
FOMETRi: Aminomethyltransferase | 5-Formyltetrahydrofolate + H+ => H2O + 5,10-Methenyltetrahydrofolate | cytosol | 2.1.2.10 | k141_0_15 | -
GLUFT: 5-Formyltetrahydrofolate | 5-Formyltetrahydrofolate + L-Glutamate => N-Formyl-L-glutamate + 5,6,7,8-Tetrahydrofolate | cytosol | 2.1.2.5 | k141_31_13 | -
FTHFLi: Formate-tetrahydrofolate ligase | ATP + Formate + 5,6,7,8-Tetrahydrofolate => 10-Formyltetrahydrofolate + ADP + Phosphate | cytosol | 6.3.4.3 | k141_14_22 | -
GLYCL: Glycine Cleavage System | Glycine + NAD+ + 5,6,7,8-Tetrahydrofolate => CO2 + 5,10-Methylenetetrahydrofolate + NADH + Ammonium | cytosol | 1.4.4.2, 1.8.1.4, 2.1.2.10 | k141_30_324 or (k141_0_15 and k141_30_263 and k141_47_172) or (k141_0_15 and k141_30_263 and k141_30_324 and k141_47_172) | -
MTHFD2i: Methylenetetrahydrofolate dehydrogenase  NAD | 5,10-Methylenetetrahydrofolate + NAD+ => 5,10-Methenyltetrahydrofolate + NADH | cytosol | 1.5.1.15 | k141_14_22 | -
MTHFR3: 5 10 methylenetetrahydrofolatereductase  NADPH | 2 H+ + 5,10-Methylenetetrahydrofolate + NADPH => 5-Methyltetrahydrofolate + NADP+ | cytosol | 1.5.1.20 | k141_56_195 or k141_56_196 | -
GCALDD: Glycolaldehyde dehydrogenase | Glycolaldehyde + H2O + NAD+ => Glycolate + 2 H+ + NADH | cytosol | 1.2.1.21 | - | -
HPPK: 2-amino-4-hydroxy-6-hydroxymethyldihydropteridine diphosphokinase | 2 Amino 4 hydroxy 6 hydroxymethyl 7 8 dihydropteridine + ATP => 2 Amino 4 hydroxy 6 hydroxymethyl 7 8 dihydropteridine diphosphate + AMP + H+ | cytosol | - | k141_28_110 or k141_28_38 | -
FOLD3: Dihydropteroate synthase | 2 Amino 4 hydroxy 6 hydroxymethyl 7 8 dihydropteridine diphosphate + 4-Aminobenzoate => Dihydropteroate + Diphosphate | cytosol | 2.5.1.15 | k141_34_204 | -

Genes: k141_27_4, k141_67_44, k141_34_204, k141_0_90, k141_0_15, k141_31_13, k141_14_22, k141_30_324, k141_30_263, k141_47_172, k141_28_110, k141_28_38, k141_56_195, k141_56_196, k141_31_58